One subsystem of AGORA2 Escherichia coli KTE84, a genome-scale metabolic model of Escherichia coli KTE84, version 2.01: 8 reactions and 19 genes.

- 4-Aminobutanal + H2O + NAD+ → 4-Aminobutanoate + 2 H+ + NADH in the cytosol. Aminobutyraldehyde Dehydrogenase (EC 1.2.1.-, 1.2.1.19, 1.2.1.3), encoded by (WP_000183974.1 or WP_000115933.1 or WP_001075695.1 or WP_001065564.1 or WP_000153502.1) or A1W3_RS12010 or (A1W3_RS02535 or WP_001289157.1 or WP_000799949.1) or A1W3_RS12120. Rhea 19108; KEGG R02549; MetaNetX MNXR95191.
- 4-Aminobutanal + H2O + NADP+ ⇌ 4-Aminobutanoate + 2 H+ + NADPH in the cytosol. 4-Aminobutyraldehyde:nad[c]+ oxidoreductase (EC 1.2.1.3), encoded by WP_001075695.1 or WP_001065564.1 or WP_000153502.1 or WP_000183974.1 or WP_000115933.1. MetaNetX MNXR14923.
- L-aspartate + H+ → beta-alanine + CO2 in the cytosol. Aspartate 1-Decarboxylase (EC 4.1.1.11, 4.1.1.15), encoded by 1182690.3.711.peg. Rhea 19500; KEGG R00489; MetaNetX MNXR96077.
- Anserine + H2O ⇌ 3-Methylhistidine + beta-alanine in the cytosol. beta-Alanyl-N(pai)-methyl-L-histidine hydrolase, encoded by WP_000444545.1.
- beta-Alanopine + H2O + NAD+ ⇌ beta-alanine + H+ + NADH + Pyruvate in the cytosol. N-(D-1-carboxyethyl)-beta-alanine:NAD+ oxidoreductase(beta-alanine-forming), encoded by A1W3_RS18385 or WP_000624375.1.
- H2O + N-Acetyl-beta-alanine ⇌ Acetate + beta-alanine in the cytosol. N-Acetyl-beta-alanine amidohydrolase, encoded by A1W3_RS15695 or WP_001591677.1 or WP_001592742.1.
- beta-Alanyl-CoA ⇌ H+ + Ammonium + acryloyl-CoA(4-) in the cytosol. beta-Alanyl-CoA cmmonia-lyase, encoded by A1W3_RS20760 or WP_001230079.1.
- beta-Aminopropion aldehyde + H2O + NAD+ → beta-alanine + 2 H+ + NADH in the cytosol. Beta-Aminopropion Aldehyde:NAD+ Oxidoreductase, encoded by (WP_000115933.1 or WP_000183974.1 or WP_000153502.1 or WP_001065564.1 or WP_001075695.1) or A1W3_RS12120. MetaNetX MNXR95891.

Genes: WP_000183974.1, WP_000115933.1, WP_001075695.1, WP_001065564.1, WP_000153502.1, A1W3_RS12010, A1W3_RS02535, WP_001289157.1, WP_000799949.1, A1W3_RS12120, 1182690.3.711.peg, A1W3_RS20760, WP_001230079.1, WP_000444545.1, A1W3_RS18385, WP_000624375.1, A1W3_RS15695, WP_001591677.1, WP_001592742.1

Subsystem: Beta-alanine metabolism